Glycerophospholipid metabolism in an organism or community that the file does not name
Subsystem of 1496.5982.PATRIC.KEGGprot.bhi (csbl/cdifficile_diet_interactions), a genome-scale metabolic model of an organism or community that the file does not name. It holds 12 reactions and 19 genes.
The model file names no subsystems; reactions are grouped by the subsystem or pathway that their identifiers have in BiGG, VMH, KEGG or MetaCyc, so a group may be only a fragment of its pathway.
Identifiers like cdf:CD630_21350 are KEGG genes, often of other species, which seem to stand in for this genome's matching genes.

reaction | equation | compartment | EC | gene rule | PMID
rxn06043_c: CTP:phosphatidate cytidyltransferase | CTP + 1,2-diacyl-sn-glycerol 3-phosphate <=> CDP-diacylglycerol + PPi | cytosol | 2.7.7.41 | cdf:CD630_21350 | -
rxn06045_c: CDPdiacylglycerol:sn-glycerol-3-phosphate 3-phosphatidyltransferase | Glycerol-3-phosphate + CDP-diacylglycerol <=> CMP + H+ + Phosphatidylglycerophosphate | cytosol | 2.7.8.5 | cdf:CD630_13270 | -
rxn06080_c: Phosphatidylglycerophosphate phosphohydrolase | Phosphatidylglycerophosphate + H2O <=> Phosphate + Phosphatidylglycerol | cytosol | 3.1.3.27 | pib:BBD41_25135 | -
rxn07267_c: cardiolipin synthase | 2 Phosphatidylglycerol <=> Glycerol + Cardiolipin | cytosol | 2.7.8.- | anr:Ana3638_18280 or caba:SBC2_45820 or cdf:CD630_34040 or cdc:CD196_0205 or xph:XppCFBP6546_13635 | -
rxn03114_c: Geranylgeranyl Diphosphate:Sn-3-O-(Geranylgeranyl)Glycerol 1-Phosphate Geranylgeranyltransferase | Geranylgeranyl diphosphate + sn-3-O-(Geranylgeranyl)glycerol 1-phosphate => 2,3-Bis-O-(geranylgeranyl)glycerol 1-phosphate + PPi + H+ | cytosol | 2.5.1.42 | pto:PTO0182 | -
rxn29959_c: Glycerophosphodiester phosphodiesterase (Glycerophosphoethanolamine) | Glycerophosphoethanolamine + H2O => H+ + Glycerol-3-phosphate + Aminoethanol | cytosol | 3.1.4.2, 3.1.4.46 | cdf:CD630_16660 or bcf:bcf_13095 or cdc:CD196_1271 or mana:MAMMFC1_04217 | -
rxn37873_c: 1.1.1.8-RXN | Glycerol-3-phosphate + NAD <=> NADH + H+ + Glycerone-phosphate | cytosol | 1.1.1.8, 1.1.1.94 | pdc:CDIF630_02884 | -
rxn31786_c: Glycerol-3-Phosphate Dehydrogenase (Nad(P)+)-(Nadp) | NADP + Glycerol-3-phosphate <=> NADPH + H+ + Glycerone-phosphate | cytosol | 1.1.1.94 | pdc:CDIF630_02884 | -
rxn00621_c: CTP:sn-glycerol-3-phosphate cytidylyltransferase | CTP + Glycerol-3-phosphate <=> PPi + CDPglycerol | cytosol | 2.7.7.39 | - | -
rxn00539_c: Ethanolamine Ammonia-Lyase (Acetaldehyde-Forming) | Aminoethanol => Acetaldehyde + NH3 | cytosol | 4.3.1.7 | cdf:CD630_19140 or cdf:CD630_19130 or cdc:CD196_1787 | -
rxn33398_c: Sn-Glycero-3-Phosphocholine Glycerophosphohydrolase | Glycerophosphocholine + H2O => Choline + H+ + Glycerol-3-phosphate | cytosol | 3.1.4.2, 3.1.4.46 | cdf:CD630_16660 or bcf:bcf_13095 or cdc:CD196_1271 or mana:MAMMFC1_04217 | -
rxn06090_c: Phsophatidyl-L-serine carboxy-lyase | ps_BS + H+ <=> Phosphatidylethanolamine + CO2 | cytosol | 4.1.1.65 | lbl:LBL_1850 or lbj:LBJ_1632 | -

Genes: cdf:CD630_19140, cdf:CD630_19130, cdc:CD196_1787, pdc:CDIF630_02884, cdf:CD630_21350, anr:Ana3638_18280, caba:SBC2_45820, cdf:CD630_34040, cdc:CD196_0205, xph:XppCFBP6546_13635, pto:PTO0182, cdf:CD630_16660, bcf:bcf_13095, cdc:CD196_1271, mana:MAMMFC1_04217, pib:BBD41_25135, cdf:CD630_13270, lbl:LBL_1850, lbj:LBJ_1632